AGORA2 Acinetobacter junii CIP 107470: Bile acid metabolism
Organism: Acinetobacter junii CIP 107470
4 reactions and 5 genes.

reaction | equation | compartment | EC | gene rule | PMID
DHOCEHL: 7alpha,12alpha-dihydroxy-3-oxochol-4-enoate hydro-lyase | 7alpha,12alpha-Dihydroxy-3-oxochol-4-enoate ⇌ Water + 12alpha-Hydroxy-3-oxochola-4,6-dienoate | cytosol | - | eno [WP_004911285.1] | -
GDCABSHepp: Glycodeoxycholate hydrolysis by bile salt hydrolase (EC 3.5.1.24), periplasmatic | Glycodeoxycholic Acid + Water → deoxycholic acid + Glycine + proton | periplasm | - | - | -
HC01459OR: rxn03289 | 3alpha,7alpha,12alpha,24-Tetrahydroxy-5beta-cholestanoyl-CoA + Nicotinamide adenine dinucleotide ⇌ 3alpha,7alpha,12alpha-trihydroxy-24-oxo-5beta-cholestan-26-oyl-CoA(4-) + proton + Nicotinamide adenine dinucleotide - reduced | cytosol | - | F953_RS16895 or WP_004908834.1 or F953_RS14855 or F953_RS03565 | -
TDCABSHepp: Taurodeoxycholate hydrolysis by bile salt hydrolase (EC 3.5.1.24), periplasmatic | Water + Taurodeoxycholic acid → deoxycholic acid + Taurine | periplasm | - | - | -